One subsystem of BIFADO (epalanques/MSBHH), a genome-scale metabolic model of an organism or community that the file does not name: 6 reactions.

Boundary reactions, boundary, closed by default: Maltose_C12H22O11; 1,4-alpha-D-glucan_C36H62O31; Maltopentaose_C30H52O26; Maltohexaose_C36H62O31; Maltotetraose_C24H42O21; Maltotriose_C18H32O16.

Subsystem: Maltose and Maltopentaose and Maltotetraose and Maltotriose/Exchange